Rubisco shunt in Hyphomicrobium nitrativorans
Subsystem of Hyphomicrobium-nitrativorans (paromita98/RECONSTRUCTION-OF-GENOME-SCALE-METABOLIC-MODEL), a genome-scale metabolic model of Hyphomicrobium nitrativorans. It holds 26 reactions and 8 genes.

- 2-Phospho-D-glycerate <=> H2O + Phosphoenolpyruvate in the cytosol. 2-phospho-D-glycerate hydro-lyase (phosphoenolpyruvate-forming) (EC 4.2.1.11), encoded by NC_022997_1_2272769_2274040.
- H+ + ADP + Phosphoenolpyruvate => Pyruvate + ATP in the cytosol. ATP:pyruvate 2-O-phosphotransferase (EC 2.7.1.40), encoded by NC_022997_1_3189055_3190452.
- H+ + Phosphoenolpyruvate + GDP => Pyruvate + GTP in the cytosol. GTP:pyruvate 2-O-phosphotransferase (EC 2.7.1.40), encoded by NC_022997_1_3189055_3190452.
- H+ + Phosphoenolpyruvate + CDP => Pyruvate + CTP in the cytosol. CTP:pyruvate 2-O-phosphotransferase (EC 2.7.1.40), encoded by NC_022997_1_3189055_3190452.
- H+ + UDP + Phosphoenolpyruvate => Pyruvate + UTP in the cytosol. UTP:pyruvate 2-O-phosphotransferase (EC 2.7.1.40), encoded by NC_022997_1_3189055_3190452.
- H+ + Phosphoenolpyruvate + IDP => Pyruvate + ITP in the cytosol. ITP:pyruvate 2-O-phosphotransferase (EC 2.7.1.40), encoded by NC_022997_1_3189055_3190452.
- H+ + Phosphoenolpyruvate + dADP => Pyruvate + dATP in the cytosol. dATP:pyruvate 2-O-phosphotransferase (EC 2.7.1.40), encoded by NC_022997_1_3189055_3190452.
- H+ + Phosphoenolpyruvate + dGDP => Pyruvate + dGTP in the cytosol. dGTP:pyruvate 2-O-phosphotransferase (EC 2.7.1.40), encoded by NC_022997_1_3189055_3190452.
- H+ + Phosphoenolpyruvate + NDP => Pyruvate + NTP in the cytosol. NTP:pyruvate O2-phosphotransferase (EC 2.7.1.40), encoded by NC_022997_1_3189055_3190452.
- 2-Phospho-D-glycerate <=> 3-Phosphoglycerate in the cytosol. 2-Phospho-D-glycerate 2,3-phosphomutase (EC 5.4.2.11, 3.1.3.13), encoded by NC_022997_1_428692_428093.
- 3-Phospho-D-erythronate <=> H2O + Phosphoenol-4-deoxy-3-tetrulosonate in the cytosol. 3-Phospho-D-erythronate hydro-lyase (EC 4.2.1.11), encoded by NC_022997_1_2272769_2274040.
- L-ribulose-5-phosphate <=> L-Xylulose 5-phosphate in the cytosol. Ribulose Phosphate 3 Epimerase (EC 5.1.3.1), encoded by NC_022997_1_1239044_1238439.
- ribose-5-phosphate <=> D-Ribulose5-phosphate in the cytosol. D-ribose-5-phosphate aldose-ketose-isomerase (EC 5.3.1.6), encoded by NC_022997_1_2130345_2131013.
- ATP + D-Ribulose5-phosphate => H+ + ADP + D-Ribulose 1,5-bisphosphate in the cytosol. ATP:D-ribulose-5-phosphate 1-phosphotransferase (EC 2.7.1.19), encoded by NC_022997_1_1243131_1242268.
- D-Ribulose5-phosphate <=> D-Xylulose5-phosphate in the cytosol. D-Ribulose-5-phosphate 3-epimerase (EC 5.1.3.1), encoded by NC_022997_1_1239044_1238439.
- D-fructose-6-phosphate + Glyceraldehyde3-phosphate <=> D-Xylulose5-phosphate + D-Erythrose4-phosphate in the cytosol. D-Fructose 6-phosphate:D-glyceraldehyde-3-phosphate glycolaldehyde transferase (EC 2.2.1.1), encoded by NC_022997_1_2320607_2318691.
- Glyceraldehyde3-phosphate + Sedoheptulose7-phosphate <=> ribose-5-phosphate + D-Xylulose5-phosphate in the cytosol. Sedoheptulose-7-phosphate:D-glyceraldehyde-3-phosphate glycolaldehyde transferase (EC 2.2.1.1), encoded by NC_022997_1_2320607_2318691.
- ribose-5-phosphate + Aminofructose 6-phosphate <=> Sedoheptulose7-phosphate + Iminoerythrose 4-phosphate in the cytosol. sedoheptulose-7-phosphate:D-glyceraldehyde-3-phosphate glycolaldehydetransferase (EC 2.2.1.1), encoded by NC_022997_1_2320607_2318691.
- Glyceraldehyde3-phosphate + Sedoheptulose7-phosphate <=> D-fructose-6-phosphate + D-Erythrose4-phosphate in the cytosol. sedoheptulose-7-phosphate:D-glyceraldehyde-3-phosphate glyceronetransferase (EC 2.2.1.2), encoded by NC_022997_1_514065_513415.
- Glyceraldehyde3-phosphate + 6-O-phosphonato-beta-D-fructofuranose <=> D-Xylulose5-phosphate + D-Erythrose4-phosphate in the cytosol. beta-D-Fructose 6-phosphate:D-glyceraldehyde-3-phosphate glycolaldehyde transferase (EC 2.2.1.1), encoded by NC_022997_1_2320607_2318691.
- TPP + D-Xylulose5-phosphate <=> Glyceraldehyde3-phosphate + 2-(1,2-Dihydroxyethyl)-TPP in the cytosol. D-xylulose-5-phosphate:thiamin diphosphate glycolaldehydetransferase (EC 2.2.1.1), encoded by NC_022997_1_2320607_2318691.
- Glyceraldehyde3-phosphate + Sedoheptulose7-phosphate <=> D-Xylulose5-phosphate + alpha-D-Ribose 5-phosphate in the cytosol. Sedoheptulose-7-phosphate:D-glyceraldehyde-3-phosphate glycolaldehyde transferase (EC 2.2.1.1), encoded by NC_022997_1_2320607_2318691.
- alpha-D-Ribose 5-phosphate <=> D-Ribulose5-phosphate in the cytosol. D-ribose-5-phosphate aldose-ketose-isomerase (EC 5.3.1.6), encoded by NC_022997_1_2130345_2131013.
- Aminofructose 6-phosphate + alpha-D-Ribose 5-phosphate <=> Sedoheptulose7-phosphate + Iminoerythrose 4-phosphate in the cytosol. sedoheptulose-7-phosphate:D-glyceraldehyde-3-phosphate glycolaldehydetransferase (EC 2.2.1.1), encoded by NC_022997_1_2320607_2318691.
- TPP + Sedoheptulose7-phosphate <=> ribose-5-phosphate + 2-(1,2-Dihydroxyethyl)-TPP in the cytosol. D-Sedoheptulose-7-phosphate:thiamin diphosphate glycolaldehydetransferase (EC 2.2.1.1), encoded by NC_022997_1_2320607_2318691.
- TPP + Sedoheptulose7-phosphate <=> 2-(1,2-Dihydroxyethyl)-TPP + alpha-D-Ribose 5-phosphate in the cytosol. D-Sedoheptulose-7-phosphate:thiamin diphosphate glycolaldehydetransferase (EC 2.2.1.1), encoded by NC_022997_1_2320607_2318691.